One subsystem of RA9 (SystemsBioinformatics/pub-data), a genome-scale metabolic model of Pseudomonas putida KT2440: 4 reactions and 5 genes.

1. tyrosine aminotransferase;L-tyrosine:2-oxoglutarate aminotransferase;tyrosine/phenylalanine aminotransferase, EC 2.6.1.57, 2.6.1.5
   2-oxoglutarate + L-tyrosine ⇌ L-glutamate + 4-hydroxyphenylpyruvate  (system)
   Genes: PP_1972 or PP_3590

2. 4-hydroxyphenylpyruvate dioxygenase, EC 1.13.11.27
   oxygen + 4-hydroxyphenylpyruvate → CO2 + homogentisate  (system)
   Genes: PP_3433

3. homogentisate oxygenase;homogentisate 1,2-dioxygenase;homogentisate dioxygenase, EC 1.13.11.5
   homogentisate + oxygen → 4-maleyl-acetoacetate + H+  (system)
   Genes: PP_4621

4. fumarylacetoacetate hydrolase, EC 3.7.1.2
   4-fumaryl-acetoacetate + H2O → acetoacetate + fumarate + H+  (system)
   Genes: PP_4620

Genes: PP_1972, PP_3590, PP_3433, PP_4620, PP_4621

Subsystem: L-tyrosine degradation I